One subsystem of Path2Models BMID000000140292, a genome-scale metabolic model of Monodelphis domestica: 3 reactions and 1 gene.
The model assigns no subsystems; reactions are grouped by the KEGG pathway of their KEGG reaction, so a group may be only a fragment of its pathway. Arrows are two-way because the pipeline did not curate directions.

1. D-Ornithine:oxygen oxidoreductase (deaminating), EC 1.4.3.3
   NH4(+) + 5-amino-2-oxopentanoic acid zwitterion + hydrogen peroxide <-> D-ornithinium(1+) + H2O + dioxygen  (intracellular)
   Genes: 100024682

2. D-Arginine:oxygen oxidoreductase (deaminating), EC 1.4.3.3
   D-argininium(1+) + H2O + dioxygen <-> 5-guanidino-2-oxopentanoate + NH4(+) + hydrogen peroxide  (intracellular)
   Genes: 100024682

3. D-Ornithine:2-oxoglutarate aminotransferase, EC 2.6.1.21
   D-ornithinium(1+) + a 2-oxocarboxylate <-> 5-amino-2-oxopentanoic acid zwitterion + a D-amino acid  (intracellular)
   Genes: 100024682

Subsystem: D-Arginine and D-ornithine metabolism